Cardiolipin Biosynthesis CL(i-15:0/i-20:0/i-20:0/i-21:0) (PW502673)

Organism: Homo sapiens
Category: Metabolic

Description
Cardiolipin (CL) is an important component of the inner mitochondrial membrane where it constitutes about 20% of the total lipid composition. It is essential for the optimal function of numerous enzymes that are involved in mitochondrial energy metabolism (Wikipedia). Cardiolipin biosynthesis occurs mainly in the mitochondria, but there also exists an alternative synthesis route for CDP-diacylglycerol that takes place in the endoplasmic reticulum. This second route may supplement this pathway. All membrane-localized enzymes are coloured dark green in the image. First, dihydroxyacetone phosphate (or glycerone phosphate) from glycolysis is used by the cytosolic enzyme glycerol-3-phosphate dehydrogenase [NAD(+)] to synthesize sn-glycerol 3-phosphate. Second, the mitochondrial outer membrane enzyme glycerol-3-phosphate acyltransferase esterifies an acyl-group to the sn-1 position of sn-glycerol 3-phosphate to form 1-acyl-sn-glycerol 3-phosphate (lysophosphatidic acid or LPA). Third, the enzyme 1-acyl-sn-glycerol-3-phosphate acyltransferase converts LPA into phosphatidic acid (PA or 1,2-diacyl-sn-glycerol 3-phosphate) by esterifying an acyl-group to the sn-2 position of the glycerol backbone. PA is then transferred to the inner mitochondrial membrane to continue cardiolipin synthesis. Fourth, magnesium-dependent phosphatidate cytidylyltransferase catalyzes the conversion of PA into CDP-diacylglycerol. Fifth, CDP-diacylglycerol--glycerol-3-phosphate 3-phosphatidyltransferase synthesizes phosphatidylglycerophosphate (PGP). Sixth, phosphatidylglycerophosphatase and protein-tyrosine phosphatase dephosphorylates PGP to form phosphatidylglycerol (PG). Last, cardiolipin synthase catalyzes the synthesis of cardiolipin by transferring a phosphatidyl group from a second CDP-diacylglycerol to PG. It requires a divalent metal cation cofactor.

Proteins
Glycerol-3-phosphate dehydrogenase [NAD(+)], cytoplasmic (GPD1, P21695); 1-Acyl-sn-glycerol-3-phosphate acyltransferase epsilon (AGPAT5, Q9NUQ2); Phosphatidate cytidylyltransferase 2 (CDS2, O95674); CDP-diacylglycerol--glycerol-3-phosphate 3-phosphatidyltransferase, mitochondrial (PGS1, Q32NB8); Phosphatidylglycerophosphatase and protein-tyrosine phosphatase 1 (PTPMT1, Q8WUK0); Cardiolipin synthase (CRLS1, Q9UJA2); Glycerol-3-phosphate acyltransferase

Genes in the diagram
GPAM

Metabolites
CDP-DG(i-15:0/i-20:0); CDP-DG(i-20:0/i-21:0); Coenzyme A; Cytidine monophosphate; Cytidine triphosphate; Dihydroxyacetone phosphate; Glycerol 3-phosphate; Hydrogen Ion; Isoeicosanoyl-CoA; Isopentadecanoyl-CoA; LysoPA(i-15:0/0:0); NAD; NADH; PG(16:0/16:0); Phosphate; Pyrophosphate; Water

Reactions among these elements
1. Dihydroxyacetone phosphate + NADH => Glycerol 3-phosphate + NAD; enzyme: Glycerol-3-phosphate dehydrogenase [NAD(+)], cytoplasmic (GPD1)
2. Isopentadecanoyl-CoA + Glycerol 3-phosphate => Coenzyme A + LysoPA(i-15:0/0:0); enzyme: Glycerol-3-phosphate acyltransferase

References
PMID 16678169, PMID 21173190, PMID 22409430